One subsystem of gapseq_com (YunliEricHsieh/IMIC), a genome-scale metabolic model of an organism or community that the file does not name: 18 reactions and 54 genes.
The model file names no subsystems; reactions are grouped by the subsystem or pathway that their identifiers have in BiGG, VMH, KEGG or MetaCyc, so a group may be only a fragment of its pathway.

1. L-Tryptophan:2-oxoglutarate aminotransferase
   2-Oxoglutarate-c0 + L-Tryptophan-c0 => Indolepyruvate-c0 + L-Glutamate-c0  (c 8)

2. L-Tryptophan:2-oxoglutarate aminotransferase
   Indolepyruvate-c0 + L-Glutamate-c0 => 2-Oxoglutarate-c0 + L-Tryptophan-c0  (c 8)
   Genes: HLX50_04925

3. L-Phenylalanine:2-oxoglutarate aminotransferase
   2-Oxoglutarate-c0 + L-Phenylalanine-c0 => Phenylpyruvate-c0 + L-Glutamate-c0  (c 8)
   Genes: HLX50_21145

4. L-Phenylalanine:2-oxoglutarate aminotransferase
   Phenylpyruvate-c0 + L-Glutamate-c0 => 2-Oxoglutarate-c0 + L-Phenylalanine-c0  (c 8)
   Genes: HLX50_08465 or HLX50_19205

5. 5-Hydroxy-L-tryptophan:2-oxoglutarate aminotransferase
   2-Oxoglutarate-c0 + 5-Hydroxy-L-tryptophan-c0 => 5-Hydroxyindolepyruvate-c0 + L-Glutamate-c0  (c 8)
   Genes: (HLX50_01275 and (HLX50_02025 or HLX50_02140 or HLX50_04245 or HLX50_05355 or HLX50_06070 or HLX50_08055 or HLX50_08315 or HLX50_08810 or HLX50_09540 or HLX50_09770 or HLX50_09775 or HLX50_09810 or HLX50_10420 or HLX50_10870 or HLX50_11865 or HLX50_12035 or HLX50_12590 or HLX50_12600 or HLX50_12605 or HLX50_12615 or HLX50_12620 or HLX50_12630 or HLX50_12875 or HLX50_12880 or HLX50_16200 or HLX50_18945 or HLX50_19225 or HLX50_20600 or HLX50_20680 or HLX50_20705 or HLX50_22920 or HLX50_24185 or HLX50_24845) and (HLX50_04175 or HLX50_10145 or HLX50_21100) and HLX50_04790 and HLX50_12595 and HLX50_20985) or HLX50_10275

6. 5-Hydroxy-L-tryptophan:2-oxoglutarate aminotransferase
   5-Hydroxyindolepyruvate-c0 + L-Glutamate-c0 => 2-Oxoglutarate-c0 + 5-Hydroxy-L-tryptophan-c0  (c 8)
   Genes: HLX50_19445

7. Phenyllactate:NAD+ oxidoreductase
   H+-c0 + NADH-c0 + Phenylpyruvate-c0 => PLCT-c0 + NAD-c0  (c 8)
   Genes: HLX50_08465 or HLX50_19205

8. Phenyllactate:NAD+ oxidoreductase
   PLCT-c0 + NAD-c0 => H+-c0 + NADH-c0 + Phenylpyruvate-c0  (c 8)
   Genes: HLX50_11720

9. Indolelactate:NAD+ oxidoreductase
   H+-c0 + NADH-c0 + Indolepyruvate-c0 => Indolelactate-c0 + NAD-c0  (c 8)
   Genes: HLX50_10965

10. Indolelactate:NAD+ oxidoreductase
   Indolelactate-c0 + NAD-c0 => H+-c0 + NADH-c0 + Indolepyruvate-c0  (c 8)
   Genes: (HLX50_01275 and (HLX50_02025 or HLX50_02140 or HLX50_04245 or HLX50_05355 or HLX50_06070 or HLX50_08055 or HLX50_08315 or HLX50_08810 or HLX50_09540 or HLX50_09770 or HLX50_09775 or HLX50_09810 or HLX50_10420 or HLX50_10870 or HLX50_11865 or HLX50_12035 or HLX50_12590 or HLX50_12600 or HLX50_12605 or HLX50_12615 or HLX50_12620 or HLX50_12630 or HLX50_12875 or HLX50_12880 or HLX50_16200 or HLX50_18945 or HLX50_19225 or HLX50_20600 or HLX50_20680 or HLX50_20705 or HLX50_22920 or HLX50_24185 or HLX50_24845) and (HLX50_04175 or HLX50_10145 or HLX50_21100) and HLX50_04790 and HLX50_12595 and HLX50_20985) or HLX50_10275

11. 4-hydroxyphenyllactate:NAD+ oxidoreductase
   H+-c0 + NADH-c0 + p-hydroxyphenylpyruvate-c0 => NAD-c0 + HPL-c0  (c 8)
   Genes: HLX50_06165

12. 4-hydroxyphenyllactate:NAD+ oxidoreductase
   NAD-c0 + HPL-c0 => H+-c0 + NADH-c0 + p-hydroxyphenylpyruvate-c0  (c 8)
   Genes: HLX50_05320 and HLX50_12215 and HLX50_21100

13. 4-Hydroxyphenyllactate:NADP+ oxidoreductase
   H+-c0 + p-hydroxyphenylpyruvate-c0 + NADPH-c0 => NADP-c0 + HPL-c0  (c 8)
   Genes: HLX50_05355 or HLX50_09775 or HLX50_10420 or HLX50_18945 or HLX50_19225

14. Phenyllactate:NADP+ oxidoreductase
   NADP-c0 + PLCT-c0 => H+-c0 + Phenylpyruvate-c0 + NADPH-c0  (c 8)
   Genes: HLX50_21005

15. Phenyllactate:NADP+ oxidoreductase
   H+-c0 + Phenylpyruvate-c0 + NADPH-c0 => NADP-c0 + PLCT-c0  (c 8)

16. 4-Hydroxyphenyllactate:NADP+ oxidoreductase
   NADP-c0 + HPL-c0 => H+-c0 + p-hydroxyphenylpyruvate-c0 + NADPH-c0  (c 8)
   Genes: HLX50_08110

17. (E)-cinnamoyl-CoA:(R)-phenyllactate CoA-transferase
   PLCT-c0 + (E)-Cinnamoyl-CoA-c0 => (R)-Phenyllactyl-CoA-c0 + (E)-Cinnamate-c0  (c 8)
   Genes: HLX50_12585

18. (E)-cinnamoyl-CoA:(R)-phenyllactate CoA-transferase
   (R)-Phenyllactyl-CoA-c0 + (E)-Cinnamate-c0 => PLCT-c0 + (E)-Cinnamoyl-CoA-c0  (c 8)

Subsystem: L-phenylalanine degradation VI (Stickland reaction)